One subsystem of Lactobacillus crispatus JV-V01 (Tjmoutinho/Lactobacillus), a genome-scale metabolic model of Lactobacillus crispatus: 3 reactions and 6 genes.
The model file names no subsystems; reactions are grouped by the subsystem or pathway that their identifiers have in BiGG, VMH, KEGG or MetaCyc, so a group may be only a fragment of its pathway.

1. trans-3-Chloro-2-propene-1-ol:NAD+ oxidoreductase, EC 1.1.1.1
   NAD + trans-3-Chloro-2-propene-1-ol <=> NADH + H+ + 3-Chloroallyl aldehyde  (cytosol)
   Genes: 491076_._4_._peg_._1839 or 491076_._4_._peg_._1840 or 491076_._4_._peg_._1841 or 491076_._4_._peg_._408 or 491076_._4_._peg_._426

2. cis-3-Chloro-2-propene-1-ol:NAD+ oxidoreductase, EC 1.1.1.1
   NAD + cis-3-Chloro-2-propene-1-ol <=> NADH + H+ + cis-3-Chloroallyl aldehyde  (cytosol)
   Genes: 491076_._4_._peg_._1839 or 491076_._4_._peg_._1840 or 491076_._4_._peg_._1841 or 491076_._4_._peg_._408 or 491076_._4_._peg_._426

3. dichloromethane chloride-lyase (adding H2O; chloride-hydrolysing; formaldehyde-forming), EC 4.5.1.3
   H2O + Dichloromethane <=> Formaldehyde + 2 H+ + 2 Cl-  (cytosol)
   Genes: 491076_._4_._peg_._467

Genes: 491076_._4_._peg_._1839, 491076_._4_._peg_._1840, 491076_._4_._peg_._1841, 491076_._4_._peg_._408, 491076_._4_._peg_._426, 491076_._4_._peg_._467

Subsystem: Chloroalkane and chloroalkene degradation